Cardiolipin Biosynthesis CL(18:2(9Z,12Z)/18:0/20:4(5Z,8Z,11Z,14Z)/18:0) (SMP0094792, PW095813)

Organism: Rattus norvegicus
Category: Metabolite Pathway / Metabolic

Description:
Cardiolipin (CL) is an important component of the inner mitochondrial membrane where it constitutes about 20% of the total lipid composition. It is essential for the optimal function of numerous enzymes that are involved in mitochondrial energy metabolism (Wikipedia). Cardiolipin biosynthesis occurs mainly in the mitochondria, but there also exists an alternative synthesis route for CDP-diacylglycerol that takes place in the endoplasmic reticulum. This second route may supplement this pathway. All membrane-localized enzymes are coloured dark green in the image. First, dihydroxyacetone phosphate (or glycerone phosphate) from glycolysis is used by the cytosolic enzyme glycerol-3-phosphate dehydrogenase [NAD(+)] to synthesize sn-glycerol 3-phosphate. Second, the mitochondrial outer membrane enzyme glycerol-3-phosphate acyltransferase esterifies an acyl-group to the sn-1 position of sn-glycerol 3-phosphate to form 1-acyl-sn-glycerol 3-phosphate (lysophosphatidic acid or LPA). Third, the enzyme 1-acyl-sn-glycerol-3-phosphate acyltransferase converts LPA into phosphatidic acid (PA or 1,2-diacyl-sn-glycerol 3-phosphate) by esterifying an acyl-group to the sn-2 position of the glycerol backbone. PA is then transferred to the inner mitochondrial membrane to continue cardiolipin synthesis. Fourth, magnesium-dependent phosphatidate cytidylyltransferase catalyzes the conversion of PA into CDP-diacylglycerol. Fifth, CDP-diacylglycerol--glycerol-3-phosphate 3-phosphatidyltransferase synthesizes phosphatidylglycerophosphate (PGP). Sixth, phosphatidylglycerophosphatase and protein-tyrosine phosphatase dephosphorylates PGP to form phosphatidylglycerol (PG). Last, cardiolipin synthase catalyzes the synthesis of cardiolipin by transferring a phosphatidyl group from a second CDP-diacylglycerol to PG. It requires a divalent metal cation cofactor.

Reactions and transport:
1. NADH + Dihydroxyacetone phosphate + Hydrogen Ion => NAD + Glycerol 3-phosphate; catalysed by Glycerol-3-phosphate dehydrogenase [NAD(+)], cytoplasmic (Gpd1l)
2. Linoleoyl-CoA + Glycerol 3-phosphate => Coenzyme A + LPA(18:2(9Z,12Z)/0:0); catalysed by Glycerol-3-phosphate acyltransferase 2, mitochondrial (Gpat2)
3. Stearoyl-CoA + LPA(18:2(9Z,12Z)/0:0) => Coenzyme A + PA(18:2(9Z,12Z)/18:0); catalysed by 1-acylglycerol-3-phosphate O-acyltransferase 1
4. Transport: PA(18:2(9Z,12Z)/18:0) [Mitochondrial Outer Membrane] => PA(18:2(9Z,12Z)/18:0) [Mitochondrial Inner Membrane]
5. Cytidine triphosphate + PA(18:2(9Z,12Z)/18:0) => CDP-DG(18:2(9Z,12Z)/18:0) + Pyrophosphate; catalysed by Phosphatidate cytidylyltransferase (Cds2); EC 2.7.7.41
6. CDP-DG(18:2(9Z,12Z)/18:0) + Glycerol 3-phosphate => Cytidine monophosphate + PGP(18:2(9Z,12Z)/18:0); catalysed by CDP-diacylglycerol--glycerol-3-phosphate 3-phosphatidyltransferase (Pgs1); EC 2.7.8.5
7. Water + PGP(18:2(9Z,12Z)/18:0) => PG(18:2(9Z,12Z)/18:0) + Phosphate; catalysed by Phosphatidylglycerophosphatase and protein-tyrosine phosphatase 1 (Ptpmt1)
8. CDP-DG(20:4(5Z,8Z,11Z,14Z)/18:0) + PG(18:2(9Z,12Z)/18:0) => Cytidine monophosphate + CL(18:2(9Z,12Z)/18:0/20:4(5Z,8Z,11Z,14Z)/18:0); catalysed by Cardiolipin synthase (CMP-forming) (Crls1)

Linked pathways:
Glycolysis via Dihydroxyacetone phosphate

Proteins:
Phosphatidate cytidylyltransferase (Cds2, G3V8W2); Phosphatidylglycerophosphatase and protein-tyrosine phosphatase 1 (Ptpmt1, G3V7B6); CDP-diacylglycerol--glycerol-3-phosphate 3-phosphatidyltransferase (Pgs1, D4A5W8); Cardiolipin synthase (CMP-forming) (Crls1, Q5U2V5); Glycerol-3-phosphate dehydrogenase [NAD(+)] (Gpd1l, D3ZAP9); Glycerol-3-phosphate acyltransferase 2, mitochondrial (Gpat2, D3ZI76); 1-acylglycerol-3-phosphate O-acyltransferase 1

Metabolites:
CDP-DG(18:2(9Z,12Z)/18:0); CDP-DG(20:4(5Z,8Z,11Z,14Z)/18:0); CL(18:2(9Z,12Z)/18:0/20:4(5Z,8Z,11Z,14Z)/18:0); Coenzyme A; Cytidine monophosphate; Cytidine triphosphate; Dihydroxyacetone phosphate; Glycerol 3-phosphate; Hydrogen Ion; LPA(18:2(9Z,12Z)/0:0); Linoleoyl-CoA; NAD; NADH; PA(18:2(9Z,12Z)/18:0); PG(18:2(9Z,12Z)/18:0); PGP(18:2(9Z,12Z)/18:0); Phosphate; Pyrophosphate; Stearoyl-CoA; Water

References:
PMID 15057822, PMID 22673903, PMID 15489334, PMID 15632090